Zeatin biosynthesis in Enterococcus faecalis ERV103
Subsystem of AGORA2 Enterococcus faecalis ERV103, a genome-scale metabolic model of Enterococcus faecalis ERV103, version 2.01. It holds 3 reactions and 3 genes.

1. 2-Isopentenyl-diphosphate:ATP delta2-isopentenyltransferase (2IPDPIPT)
   ATP + Dimethylallyl diphosphate + proton <=> Isopentenyladenosine-5-triphosphate + Diphosphate  (cytosol)
   Genes: HMPREF1328_RS10820 or WP_002416013.1

2. O-Acetyl-L-serine acetate-lyase (adding N6-substituted adenine) (ASAL)
   O-Acetyl-L-serine + trans-Zeatin <=> Acetate + proton + Lupinate  (cytosol)
   Genes: WP_002363948.1

3. 2-Isopentenyl-diphosphate:ADP delta2-isopentenyltransferase (IPDPIPT)
   ADP + Dimethylallyl diphosphate + proton <=> Isopnetenyladenosine-5-diphosphate + Diphosphate  (cytosol)
   Genes: HMPREF1328_RS10820 or WP_002416013.1

Genes: HMPREF1328_RS10820, WP_002416013.1, WP_002363948.1